KBase model GCF_000184705.1: Valine, leucine and isoleucine biosynthesis
Organism: Thermaerobacter marianensis DSM 12885
8 reactions and 7 genes.
The model file names no subsystems; reactions are grouped by the subsystem or pathway that their identifiers have in BiGG, VMH, KEGG or MetaCyc, so a group may be only a fragment of its pathway.

reaction | equation | compartment | EC | gene rule | PMID
acetyl-CoA:3-methyl-2-oxobutanoate C-acetyltransferase (thioester-hydrolysing, carboxymethyl-forming) | H2O + Acetyl-CoA + 3-Methyl-2-oxobutanoate => CoA + H+ + 2-Isopropylmalate | cytosol | 2.3.3.13, 4.1.3.12 | TMAR_RS08905 | -
2-Isopropylmalate hydro-lyase | 2-Isopropylmalate <=> H2O + 2-Isopropylmaleate | cytosol | 4.2.1.33 | TMAR_RS08915 or TMAR_RS08910 or (TMAR_RS08915 and TMAR_RS08910) | -
3-Isopropylmalate hydro-lyase | 3-Isopropylmalate <=> H2O + 2-Isopropylmaleate | cytosol | 4.2.1.33 | TMAR_RS08915 or TMAR_RS08910 or (TMAR_RS08915 and TMAR_RS08910) | -
(S)-2-Aceto-2-hydroxybutanoate:NADP+ oxidoreductase (isomerizing) | 2-Aceto-2-hydroxybutanoate <=> (R)-3-Hydroxy-3-methyl-2-oxopentanoate | cytosol | 1.1.1.86, 5.4.99.3 | TMAR_RS08900 | -
(R)-2,3-Dihydroxy-3-methylpentanoate:NADP+ oxidoreductase (isomerizing) | NADP + 2,3-Dihydroxy-3-methylvalerate <=> NADPH + H+ + (R)-3-Hydroxy-3-methyl-2-oxopentanoate | cytosol | 1.1.1.86 | TMAR_RS08900 | -
L-Isoleucine:NAD+ oxidoreductase(deaminating) | H2O + NAD + L-Isoleucine <=> NADH + NH3 + H+ + 3MOP | cytosol | 1.4.1.9 | TMAR_RS05875 and TMAR_RS05870 | -
(R)-2,3-Dihydroxy-3-methylpentanoate hydro-lyase | 2,3-Dihydroxy-3-methylvalerate => H2O + 3MOP | cytosol | 4.2.1.9 | TMAR_RS08925 | -
(R)-2,3-Dihydroxy-3-methylbutanoate:NADP+ oxidoreductase (isomerizing) | NADP + 2,3-Dihydroxy-isovalerate <=> NADPH + H+ + 2-Oxo-3-hydroxyisovalerate | cytosol | 1.1.1.86 | TMAR_RS08900 | -